Pyrimidine synthesis in Escherichia coli P0301867 5
Subsystem of AGORA2 Escherichia coli P0301867 5, a genome-scale metabolic model of Escherichia coli P0301867 5, version 2.01. It holds 23 reactions and 17 genes.

reaction | equation | compartment | EC | gene rule | PMID
Carbamoyl-Phosphate Synthase (Glutamine-Hydrolysing) | 2 ATP + L-glutamine + H2O + Bicarbonate => 2 ADP + Carbamoyl phosphate + L-glutamate + 2 H+ + phosphate | cytosol | 6.3.5.5 | 1116069.3.379_4.peg or 1116069.3.380_1.peg | -
aspartate carbamoyltransferase | L-aspartate + Carbamoyl phosphate => N-Carbamoyl-L-aspartate + H+ + phosphate | cytosol | 2.1.3.2 | 1116069.3.5072_5.peg | -
Dihydroorotase | (S)-dihydroorotate + H2O <=> N-Carbamoyl-L-aspartate + H+ | cytosol | 3.5.2.3 | 1116069.3.1511_6.peg | -
CTP Synthase (Glutamine) | ATP + L-glutamine + H2O + UTP => ADP + CTP + L-glutamate + 2 H+ + phosphate | cytosol | 6.3.4.2 | 1116069.3.3314_19.peg | -
dihydoorotic acid dehydrogenase (quinone8) | (S)-dihydroorotate + Ubiquinone-8 => Orotate + Ubiquinol-8 | cytosol | 1.3.5.2 | 1116069.3.1383_12.peg | -
Orotidine-5-phosphate pyrophosphate phosphoribosyltransferase | Orotate + 5-Phospho-alpha-D-ribose 1-diphosphate => Orotidine 5-phosphate + Diphosphate | cytosol | 2.4.2.10 | 1116069.3.4363_13.peg | -
Orotidine-5-Phosphate Decarboxylase | H+ + Orotidine 5-phosphate => CO2 + UMP | cytosol | 4.1.1.23 | 1116069.3.1804_14.peg | -
dihydroorotic acid (menaquinone-8) | (S)-dihydroorotate + Menaquinone 8 => Menaquinol 8 + Orotate | cytosol | 1.3.5.2 | 1116069.3.1383_12.peg | -
Uridine Kinase (ATP:Uridine) | ATP + Uridine => ADP + H+ + UMP | cytosol | 2.7.1.213, 2.7.1.48 | ECP03018675_RS13180 | -
cytidine kinase (dCTP:Cytidine) | Cytidine + dCTP => CMP + dCDP + H+ | cytosol | 2.7.1.48 | ECP03018675_RS13180 | -
cytidine kinase (dUTP:Cytidine) | Cytidine + dUTP => CMP + dUDP + H+ | cytosol | 2.7.1.48 | ECP03018675_RS13180 | -
cytidine kinase (dATP:Cytidine) | Cytidine + dATP => CMP + dADP + H+ | cytosol | 2.7.1.48 | ECP03018675_RS13180 | -
cytidine kinase (dGTP:Cytidine) | Cytidine + dGTP => CMP + dGDP + H+ | cytosol | 2.7.1.48 | ECP03018675_RS13180 | -
cytidine kinase (dTTP:Cytidine) | Cytidine + dTTP => CMP + dTDP + H+ | cytosol | 2.7.1.48 | ECP03018675_RS13180 | -
uridine kinase (GTP:Uridine) | GTP + Uridine => GDP + H+ + UMP | cytosol | 2.7.1.48 | ECP03018675_RS13180 | -
uridine kinase (ITP:Uridine) | ITP(3-) + Uridine => H+ + IDP(3-) + UMP | cytosol | 2.7.1.48 | ECP03018675_RS13180 | -
uridine kinase (UTP:Uridine) | Uridine + UTP => H+ + UDP + UMP | cytosol | 2.7.1.48 | ECP03018675_RS13180 | -
uridine kinase (dCTP:Uridine) | dCTP + Uridine => dCDP + H+ + UMP | cytosol | 2.7.1.48 | ECP03018675_RS13180 | -
uridine kinase (dUTP:Uridine) | dUTP + Uridine => dUDP + H+ + UMP | cytosol | 2.7.1.48 | ECP03018675_RS13180 | -
uridine kinase (dATP:Uridine) | dATP + Uridine => dADP + H+ + UMP | cytosol | 2.7.1.48 | ECP03018675_RS13180 | -
uridine kinase (dGTP:Uridine) | dGTP + Uridine => dGDP + H+ + UMP | cytosol | 2.7.1.48 | ECP03018675_RS13180 | -
uridine kinase (dTTP:Uridine) | dTTP + Uridine => dTDP + H+ + UMP | cytosol | 2.7.1.48 | ECP03018675_RS13180 | -
yUMP synthetase | alpha-D-Ribose 5-phosphate + uracil <=> H2O + Pseudouridine 5-phosphate | cytosol | 4.2.1.70 | (ECP03018675_RS14545 and ECP03018675_RS19330) or (ECP03018675_RS08075 and ECP03018675_RS07825 and ECP03018675_RS13775 and ECP03018675_RS02165 and ECP03018675_RS09070 and ECP03018675_RS15875) | -

Genes: 1116069.3.5072_5.peg, 1116069.3.379_4.peg, 1116069.3.380_1.peg, 1116069.3.3314_19.peg, 1116069.3.1383_12.peg, 1116069.3.1511_6.peg, 1116069.3.1804_14.peg, 1116069.3.4363_13.peg, ECP03018675_RS13180, ECP03018675_RS14545, ECP03018675_RS19330, ECP03018675_RS08075, ECP03018675_RS07825, ECP03018675_RS13775, ECP03018675_RS02165, ECP03018675_RS09070, ECP03018675_RS15875